A KEGG organism pathway
Organism: Battus philenor (pipe-vine swallowtail) (Eukaryotes > Animals > Insects > Lepidoptera) (part 7 of 9)
The steps and any description are KEGG's general ones. This genome's genes are matched to them by orthology.

Further reactions:
  1-Phosphatidyl-1D-myo-inositol 4-phosphate <=> 1-Phosphatidyl-D-myo-inositol 4,5-bisphosphate. 1-Phosphatidyl-D-myo-inositol 4,5-bisphosphate + H2O <=> 1-Phosphatidyl-1D-myo-inositol 4-phosphate + Orthophosphate (R04404, EC 3.1.3.36). Catalysed by inositol polyphosphate 5-phosphatase INPP5B/F: Ocrl (137922149); inositol polyphosphate 5-phosphatase INPP5E: INPP5E (137932270); synaptojanin: Synj (137932904).
  1-Phosphatidyl-1D-myo-inositol 4-phosphate <=> 1-Phosphatidyl-1D-myo-inositol 3,4-bisphosphate. ATP + 1-Phosphatidyl-1D-myo-inositol 4-phosphate <=> ADP + 1-Phosphatidyl-1D-myo-inositol 3,4-bisphosphate (R05795, EC 2.7.1.154). Catalysed by phosphatidylinositol-4-phosphate 3-kinase: Pi3K68D.
  (GlcN)1 (Ino(acyl)-P)1 (Man)3 (EtN)1 (P)1 <=> (GlcN)1 (Ino(acyl)-P)1 (Man)4 (EtN)1 (P)1. Dolichyl phosphate D-mannose + G00149 <=> Dolichyl phosphate + G00140 (R07129, EC 2.4.1.-). Catalysed by GPI mannosyltransferase 4: PIG-Z (137926849).
  (GlcN)1 (Ino(acyl)-P)1 (Man)4 (EtN)1 (P)1 <=> (GlcN)1 (Ino(acyl)-P)1 (Man)4 (EtN)2 (P)2. Phosphatidylethanolamine + G00140 <=> 1,2-Diacyl-sn-glycerol + G00141 (R05923, EC 2.7.-.-). Catalysed by GPI ethanolamine phosphate transferase 2/3 subunit F: PIG-F; GPI ethanolamine phosphate transferase 3 subunit O: PIG-O.
  (GlcN)1 (Ino(acyl)-P)1 (Man)4 (EtN)2 (P)2 <=> (GlcN)1 (Ino(acyl)-P)1 (Man)4 (EtN)3 (P)3. Phosphatidylethanolamine + G00141 <=> 1,2-Diacyl-sn-glycerol + G00151 (R05924, EC 2.7.-.-). Catalysed by GPI ethanolamine phosphate transferase 2/3 subunit F: PIG-F; ethanolamine phosphate transferase 2 subunit G: PIG-G.
  2-Polyprenyl-6-methoxyphenol <=> 2-Polyprenyl-6-methoxy-1,4-benzoquinone. 2-Polyprenyl-6-methoxyphenol + Oxygen <=> 2-Polyprenyl-6-methoxy-1,4-benzoquinone + H2O (R08773, EC 1.14.13.-). Catalysed by 4-hydroxy-3-polyprenylbenzoate 5-hydroxylase / 2-methoxy-6-polyprenylphenol 4-hydroxylase: Coq6.
  2-Polyprenyl-6-methoxy-1,4-benzoquinone <=> 2-Polyprenyl-3-methyl-6-methoxy-1,4-benzoquinone. 2-Polyprenyl-6-methoxy-1,4-benzoquinone + S-Adenosyl-L-methionine <=> 2-Polyprenyl-3-methyl-6-methoxy-1,4-benzoquinone + S-Adenosyl-L-homocysteine (R08774). Catalysed by 2-methoxy-6-polyprenyl-1,4-benzoquinol methylase: Coq5.
  L-Homocysteine <=> L-Methionine. S-Methyl-L-methionine + L-Homocysteine <=> 2 L-Methionine (R11063, EC 2.1.1.10). Catalysed by homocysteine S-methyltransferase: 137922181.
  Sucrose <=> D-Glucose + D-Fructose. Sucrose + H2O <=> D-Fructose + D-Glucose (R00801, EC 3.2.1.20). Catalysed by alpha-glucosidase: 137922086, 137922155, 137922255, 137922354, 137922486, 137923608; lysosomal alpha-glucosidase: 137919485, 137923262.
  alpha,alpha-Trehalose <=> D-Glucose. alpha,alpha-Trehalose + H2O <=> 2 D-Glucose (R00010, EC 3.2.1.28). Catalysed by alpha,alpha-trehalase: Treh-2 (137925240), 137932344.
  UDP-glucose <=> alpha,alpha'-Trehalose 6-phosphate. UDP-glucose + alpha-D-Glucose 6-phosphate <=> UDP + alpha,alpha'-Trehalose 6-phosphate (R02737, EC 2.4.1.15). Catalysed by trehalose 6-phosphate synthase/phosphatase: Tps1 (137932972).
  alpha,alpha'-Trehalose 6-phosphate <=> alpha,alpha-Trehalose. alpha,alpha'-Trehalose 6-phosphate + H2O <=> alpha,alpha-Trehalose + Orthophosphate (R02778, EC 3.1.3.12). Catalysed by trehalose 6-phosphate synthase/phosphatase: Tps1.
  UDP-glucuronate <=> D-Glucuronate. UDP-glucuronate + H2O <=> UDP + D-Glucuronate (R08615, EC 2.4.1.17). Catalysed by glucuronosyltransferase: Ugt2, UGT47A1, 137920203, 137920224, 137924492, 137924494, 137924495, 137924496, 137924499, 137924502, 137924503, 137924505, 137924615, 137924628, 137924703, 137924704, 137924705, 137924726, 137926181, 137930246, UGT44A1, UGT46A2, 137932915, UGT39B1.
  D-Glucuronolactone <=> D-Glucarate. D-Glucuronolactone + NAD+ + 2 H2O <=> D-Glucarate + NADH + H+ (R02957, EC 1.2.1.3). Catalysed by aldehyde dehydrogenase (NAD+): Aldh-III, Aldh, 137931888, 137932625, 137933039; aldehyde dehydrogenase family 7 member A1: Aldh7A1.
  L-Arabitol <=> L-Arabinose. L-Arabitol + NAD+ <=> L-Arabinose + NADH + H+ (R01758, EC 1.1.1.21). Catalysed by aldehyde reductase: 137926393, 137926400.
  L-Arabitol <=> L-Arabinose. L-Arabitol + NADP+ <=> L-Arabinose + NADPH + H+ (R01759, EC 1.1.1.21). Catalysed by aldehyde reductase: 137926393, 137926400.
  (GlcNAc)3 (Man)3 (Asn)1 <=> (GlcNAc)3 (LFuc)1 (Man)3 (Asn)1. GDP-L-fucose + G00014 <=> GDP + G10770 (R09319, EC 2.4.1.68). Catalysed by glycoprotein 6-alpha-L-fucosyltransferase: FucT6.
  (Gal)1 (GlcNAc)3 (LFuc)1 (Man)3 (Asn)1 <=> (Gal)1 (GlcNAc)2 (LFuc)1 (Man)3 (Asn)1. G13057 + H2O <=> N-Acetyl-D-glucosamine + G13058 (R09323, EC 3.2.1.52). Catalysed by hexosaminidase: 137925821, 137932194.
  (Gal)1 (GlcNAc)2 (LFuc)1 (Man)3 (Asn)1 <=> (Gal)1 (GlcNAc)2 (LFuc)2 (Man)3 (Asn)1. GDP-L-fucose + G13058 <=> GDP + G13059 (R09324, EC 2.4.1.-). Catalysed by alpha-1,3-fucosyltransferase: 137923495, 137923590, 137923591, 137923776, 137932242.
  (GlcNAc)3 (LFuc)1 (Man)3 (Asn)1 <=> (GlcNAc)3 (LFuc)2 (Man)3. GDP-L-fucose + G10770 <=> GDP + G05477 (R11318, EC 2.4.1.214). Catalysed by glycoprotein 3-alpha-L-fucosyltransferase: FucTA (137920272).
  (GlcNAc)3 (LFuc)2 (Man)3 <=> (GlcNAc)2 (LFuc)2 (Man)3 (Asn)1. G05477 + H2O <=> G10920 + N-Acetyl-D-glucosamine (R11317, EC 3.2.1.52). Catalysed by beta-hexosaminidase Fdl: FDL (137921566), 137921649, 137924848.
  (GlcNAc)4 (Man)3 (Xyl)1 (Asn)1 <=> (GlcNAc)4 (LFuc)1 (Man)3 (Xyl)1 (Asn)1. GDP-L-fucose + G00179 <=> GDP + G13056 (R09318, EC 2.4.1.214). Catalysed by glycoprotein 3-alpha-L-fucosyltransferase: FucTA.
  Indole-3-acetaldehyde <=> Indole-3-acetate. Indole-3-acetaldehyde + NAD+ + H2O <=> Indole-3-acetate + NADH + H+ (R02678, EC 1.2.1.3). Catalysed by aldehyde dehydrogenase (NAD+): Aldh-III, Aldh, 137931888, 137932625, 137933039; aldehyde dehydrogenase family 7 member A1: Aldh7A1.
  L-Formylkynurenine <=> Formylanthranilate. L-Formylkynurenine + H2O <=> Formylanthranilate + L-Alanine (R03936, EC 3.7.1.3). Catalysed by kynureninase: Kynu.
  Formylanthranilate <=> Anthranilate. Formylanthranilate + H2O <=> Formate + Anthranilate (R00988, EC 3.5.1.9). Catalysed by arylformamidase: KFase.
  Anthranilate <=> L-Kynurenine. L-Kynurenine + H2O <=> Anthranilate + L-Alanine (R00987, EC 3.7.1.3). Catalysed by kynureninase: Kynu.
  L-Kynurenine <=> 4-(2-Aminophenyl)-2,4-dioxobutanoate. L-Kynurenine + 2-Oxoglutarate <=> 4-(2-Aminophenyl)-2,4-dioxobutanoate + L-Glutamate (R01956, EC 2.6.1.7). Catalysed by kynurenine---oxoglutarate transaminase / cysteine-S-conjugate beta-lyase / glutamine---phenylpyruvate transaminase: Kyat; kynurenine/2-aminoadipate aminotransferase: 137924673.
  3-Hydroxyanthranilate <=> Cinnavalininate. 2 3-Hydroxyanthranilate + 4 Oxygen <=> Cinnavalininate + 2 Superoxide + 2 Hydrogen peroxide + 2 H+ (R02670, EC 1.11.1.6). Catalysed by catalase: 137918550, 137931210, Cat.
  Nicotinate D-ribonucleotide <=> Nicotinate. Nicotinate D-ribonucleotide + Diphosphate + ADP + Orthophosphate <=> Nicotinate + 5-Phospho-alpha-D-ribose 1-diphosphate + ATP + H2O + H+ (R01724, EC 6.3.4.21). Catalysed by nicotinate phosphoribosyltransferase: Naprt (137926856).
  Nicotinate D-ribonucleotide <=> Nicotinate D-ribonucleoside. Nicotinate D-ribonucleotide + H2O <=> Nicotinate D-ribonucleoside + Orthophosphate (R03346, EC 3.1.3.5). Catalysed by 5'-nucleotidase: 137925651, Nt5b.
  Nicotinate D-ribonucleoside <=> Nicotinate. Nicotinate D-ribonucleoside + Orthophosphate <=> Nicotinate + alpha-D-Ribose 1-phosphate + H+ (R02295, EC 2.4.2.1). Catalysed by purine-nucleoside phosphorylase: 137919565.
  Nicotinate D-ribonucleotide <=> Nicotinate D-ribonucleoside. Nicotinate D-ribonucleotide + ADP <=> Nicotinate D-ribonucleoside + ATP (R03347, EC 2.7.1.173). Catalysed by nicotinamide/nicotinate riboside kinase: 137924647.
  NAD+ <=> Nicotinamide. NAD+ + H2O <=> Nicotinamide + ADP-ribose (R00102, EC 3.2.2.6). Catalysed by NAD(+) hydrolase SARM1: Sarm (137930131).
  NAD+ <=> NADP+. ATP + NAD+ <=> ADP + NADP+ (R00104, EC 2.7.1.23). Catalysed by NAD+ kinase: 137918755, Nadk2 (137922840).
  NAD+ <=> Nicotinamide. NAD+ + Histone N6-acetyl-L-lysine + H2O <=> Nicotinamide + Histone-L-lysine + O-Acetyl-ADP-ribose + H+ (R10633, EC 2.3.1.286). Catalysed by NAD-dependent protein deacetylase sirtuin 2: Sirt2 (137919736); NAD-dependent protein deacetylase/lipoamidase sirtuin 4: Sirt4 (137923953); NAD-dependent protein deacetylase sirtuin 5: 137931727; NAD-dependent protein deacetylase sirtuin 6: Sirt6 (137923256); NAD-dependent protein deacetylase sirtuin 7: Sirt7 (137932066).
  NAD+ <=> Nicotinamide. NAD+ + Protein N6-acetyl-L-lysine + H2O <=> Nicotinamide + Protein lysine + O-Acetyl-ADP-ribose + H+ (R10634, EC 2.3.1.286). Catalysed by NAD-dependent protein deacetylase sirtuin 2: Sirt2; NAD-dependent protein deacetylase/lipoamidase sirtuin 4: Sirt4; NAD-dependent protein deacetylase sirtuin 5: 137931727; NAD-dependent protein deacetylase sirtuin 6: Sirt6; NAD-dependent protein deacetylase sirtuin 7: Sirt7.
  NAD+ <=> NADP+. NADPH + NAD+ + H+ <=> NADP+ + NADH + H+ (R13176, EC 7.1.1.1). Catalysed by proton-translocating NAD(P)+ transhydrogenase: 137929520.
  dGDP <=> dGTP. dGTP + Pyruvate <=> dGDP + Phosphoenolpyruvate (R01858, EC 2.7.1.40). Catalysed by pyruvate kinase: 137922436, 137931459, 137931814, 137931815, 137931816.
  dGDP <=> dGMP. ATP + dGMP <=> ADP + dGDP (R02090, EC 2.7.4.8). Catalysed by guanylate kinase: 137926741.
  dCDP <=> dCMP. ATP + dCMP <=> ADP + dCDP (R01665, EC 2.7.4.14). Catalysed by UMP-CMP kinase: Dak1.
  Links Enzyme N6-(lipoyl)lysine + 4-Methyl-2-oxopentanoate and [Dihydrolipoyllysine-residue (2-methylpropanoyl)transferase] S-(3-methylbutanoyl)dihydrolipoyllysine. 4-Methyl-2-oxopentanoate + Enzyme N6-(lipoyl)lysine <=> [Dihydrolipoyllysine-residue (2-methylpropanoyl)transferase] S-(3-methylbutanoyl)dihydrolipoyllysine + CO2 (R01702, EC 1.2.4.4). Catalysed by 2-oxoisovalerate dehydrogenase E1 component subunit alpha: BckdhA; 2-oxoisovalerate dehydrogenase E1 component subunit beta: BckdhB.
  L-Arginine <=> N(omega)-Hydroxyarginine. L-Arginine + Oxygen + NADPH + H+ <=> N(omega)-Hydroxyarginine + NADP+ + H2O (R00558, EC 1.14.13.39). Catalysed by nitric-oxide synthase, brain: NOS1 (137930564), Nos (137930614).
  N(omega)-Hydroxyarginine <=> Nitric oxide. NADPH + 2 N(omega)-Hydroxyarginine + 2 Oxygen + H+ <=> NADP+ + 2 Nitric oxide + 2 L-Citrulline + 2 H2O (R00111, EC 1.14.13.39). Catalysed by nitric-oxide synthase, brain: NOS1, Nos.
  4-Aminobutanoate <=> Homocarnosine. Homocarnosine + H2O <=> 4-Aminobutanoate + L-Histidine (R01992, EC 3.4.13.18). Catalysed by cytosolic nonspecific dipeptidase: Cndp2.
  D-Arginine <=> 5-Guanidino-2-oxopentanoate. D-Arginine + H2O + Oxygen <=> 5-Guanidino-2-oxopentanoate + Ammonia + Hydrogen peroxide (R02923, EC 1.4.3.3). Catalysed by D-amino-acid oxidase: Daao2.
  L-Citrulline <=> L-Arginine. 2 L-Arginine + 4 Oxygen + 3 NADPH + 3 H+ <=> 2 Nitric oxide + 2 L-Citrulline + 3 NADP+ + 4 H2O (R00557, EC 1.14.13.39). Catalysed by nitric-oxide synthase, brain: NOS1, Nos.
  Pyridoxal phosphate <=> Pyridoxamine phosphate. Pyridoxamine phosphate + H2O + Oxygen <=> Pyridoxal phosphate + Ammonia + Hydrogen peroxide (R00277, EC 1.4.3.5). Catalysed by pyridoxamine 5'-phosphate oxidase: Pnpo.
  Pyridoxamine phosphate <=> Pyridoxamine. ATP + Pyridoxamine <=> ADP + Pyridoxamine phosphate (R02493, EC 2.7.1.35). Catalysed by pyridoxine kinase: Pdxk.
  Pyridoxamine phosphate <=> Pyridoxamine. Pyridoxamine + Orthophosphate <=> Pyridoxamine phosphate + H2O (R02494, EC 3.1.3.74). Catalysed by pyridoxal phosphate phosphatase PHOSPHO2: 137926341.
  D-Gluconic acid <=> D-Glucono-1,5-lactone. D-Glucono-1,5-lactone + H2O <=> D-Gluconic acid (R01519, EC 3.1.1.17). Catalysed by gluconolactonase: 137920182, 137920248, 137933687.
  D-Glucono-1,5-lactone <=> D-Glucose. D-Glucose + Quinone <=> D-Glucono-1,5-lactone + Hydroquinone (R00305, EC 1.1.5.9). Catalysed by glucose 1-dehydrogenase (FAD, quinone): 137924142, Gld (137924208), 137924373.
  O-Phospho-L-serine <=> L-Cysteine. O-Phospho-L-serine + Hydrogen sulfide <=> L-Cysteine + Orthophosphate (R07274, EC 2.5.1.47). Catalysed by cysteine synthase: 137919292.
  Tryptamine <=> Indole-3-acetaldehyde. Tryptamine + H2O + Oxygen <=> Indole-3-acetaldehyde + Ammonia + Hydrogen peroxide (R02173, EC 1.4.3.4). Catalysed by monoamine oxidase: shps.
  Androstenedione <=> 5alpha-Androstane-3,17-dione. 5alpha-Androstane-3,17-dione + NADP+ <=> Androstenedione + NADPH + H+ (R10242, EC 1.3.1.22). Catalysed by 3-oxo-5-alpha-steroid 4-dehydrogenase 3 / polyprenol reductase: 137928748, 137928929.
  Androsterone <=> Androsterone glucuronide. Androsterone + UDP-glucuronate <=> Androsterone glucuronide + UDP (R02478, EC 2.4.1.17). Catalysed by glucuronosyltransferase: Ugt2, UGT47A1, 137920203, 137920224, 137924492, 137924494, 137924495, 137924496, 137924499, 137924502, 137924503, 137924505, 137924615, 137924628, 137924703, 137924704, 137924705, 137924726, 137926181, 137930246, UGT44A1, UGT46A2, 137932915, UGT39B1.
  Estrone <=> Estradiol-17beta. Estradiol-17beta + NAD+ <=> Estrone + NADH + H+ (R02352, EC 1.1.1.62). Catalysed by 17beta-estradiol 17-dehydrogenase / very-long-chain 3-oxoacyl-CoA reductase: spidey (137924002); 17beta-estradiol 17-dehydrogenase / 3alpha(17beta)-hydroxysteroid dehydrogenase (NAD+) / 3-oxoacyl-[acyl-carrier protein] reductase alpha subunit: 137929637.
  Estriol <=> 16alpha-Hydroxyestrone. Estriol + NAD+ <=> 16alpha-Hydroxyestrone + NADH + H+ (R04681, EC 1.1.1.62). Catalysed by 17beta-estradiol 17-dehydrogenase / very-long-chain 3-oxoacyl-CoA reductase: spidey; 17beta-estradiol 17-dehydrogenase / 3alpha(17beta)-hydroxysteroid dehydrogenase (NAD+) / 3-oxoacyl-[acyl-carrier protein] reductase alpha subunit: 137929637.
  Estriol <=> 16alpha-Hydroxyestrone. Estriol + NADP+ <=> 16alpha-Hydroxyestrone + NADPH + H+ (R04682, EC 1.1.1.62). Catalysed by 17beta-estradiol 17-dehydrogenase / very-long-chain 3-oxoacyl-CoA reductase: spidey; 17beta-estradiol 17-dehydrogenase / 3alpha(17beta)-hydroxysteroid dehydrogenase (NAD+) / 3-oxoacyl-[acyl-carrier protein] reductase alpha subunit: 137929637.
  Estrone <=> Estradiol-17beta. Estradiol-17beta + NADP+ <=> Estrone + NADPH + H+ (R02353, EC 1.1.1.62). Catalysed by 17beta-estradiol 17-dehydrogenase / very-long-chain 3-oxoacyl-CoA reductase: spidey; 17beta-estradiol 17-dehydrogenase / 3alpha(17beta)-hydroxysteroid dehydrogenase (NAD+) / 3-oxoacyl-[acyl-carrier protein] reductase alpha subunit: 137929637.
  Thymidine <=> dTMP. ATP + Thymidine <=> ADP + dTMP (R01567, EC 2.7.1.145). Catalysed by deoxynucleoside kinase: dnk, 137932423.
  Thymidine <=> dTMP. dTMP + H2O <=> Thymidine + Orthophosphate (R01569, EC 3.1.3.5, 3.1.3.89). Catalysed by 5'-nucleotidase: 137925651, Nt5b; 5'-deoxynucleotidase: 137926478.
  Biotin <=> Biotinyl-5'-AMP. ATP + Biotin <=> Diphosphate + Biotinyl-5'-AMP (R01074, EC 6.3.4.10, 6.3.4.11, 6.3.4.15, 6.3.4.9). Catalysed by biotin---protein ligase: Hcs (137920286).
  Biotinyl-5'-AMP <=> Holo-[carboxylase]. Biotinyl-5'-AMP + Apo-[carboxylase] <=> AMP + Holo-[carboxylase] (R05145, EC 6.3.4.10, 6.3.4.11, 6.3.4.15, 6.3.4.9). Catalysed by biotin---protein ligase: Hcs.
  HCO3- <=> CO2. HCO3- + H+ <=> CO2 + H2O (R10092, EC 4.2.1.1). Catalysed by carbonic anhydrase: 137926536, 137927229, CAH9 (137931457), CAH3 (137931702), 137931752, 137931808, 137931811; carbonic anhydrase: CAHbeta (137929288).
  Starch <=> Dextrin. Starch <=> Dextrin + Maltose (R02112, EC 3.2.1.1). Catalysed by alpha-amylase: 137921273, Amy (137933116), 137933459.
  Maltodextrin <=> Maltose. Maltodextrin + H2O <=> Maltose (R11262, EC 3.2.1.1). Catalysed by alpha-amylase: 137921273, Amy, 137933459.
  Maltose <=> D-Glucose. Maltose + H2O <=> 2 D-Glucose (R00028, EC 3.2.1.20). Catalysed by alpha-glucosidase: 137922086, 137922155, 137922255, 137922354, 137922486, 137923608; lysosomal alpha-glucosidase: 137919485, 137923262.
  S-Adenosyl-L-homocysteine <=> S-Adenosyl-L-methionine. S-Adenosyl-L-methionine + Glycine <=> S-Adenosyl-L-homocysteine + Sarcosine (R00367, EC 2.1.1.20). Catalysed by glycine N-methyltransferase: Gnmt (137928828).
  6-Pyruvoyltetrahydropterin <=> 6-Lactoyl-5,6,7,8-tetrahydropterin. 6-Lactoyl-5,6,7,8-tetrahydropterin + NADP+ <=> 6-Pyruvoyltetrahydropterin + NADPH + H+ (R04285, EC 1.1.1.184, 1.1.1.21). Catalysed by aldehyde reductase: 137926393, 137926400; carbonyl reductase 1: 137922243, 137922293, 137922328, 137922344, 137922511, 137925234, 137925516.
  6-Lactoyl-5,6,7,8-tetrahydropterin <=> Tetrahydrobiopterin. Tetrahydrobiopterin + NADP+ <=> 6-Lactoyl-5,6,7,8-tetrahydropterin + NADPH + H+ (R01813, EC 1.1.1.153). Catalysed by sepiapterin reductase: Sptr.
  Tetrahydrobiopterin <=> Dihydrobiopterin. Dihydrobiopterin + NADH + H+ <=> Tetrahydrobiopterin + NAD+ (R01793, EC 1.5.1.34). Catalysed by dihydropteridine reductase: Dhpr (137921511).
  7,8-Dihydrobiopterin <=> Sepiapterin. 7,8-Dihydrobiopterin + NADP+ <=> Sepiapterin + NADPH + H+ (R02975, EC 1.1.1.153, 1.1.1.184). Catalysed by sepiapterin reductase: Sptr; carbonyl reductase 1: 137922243, 137922293, 137922328, 137922344, 137922511, 137925234, 137925516.
  Tetrahydrobiopterin <=> Dihydrobiopterin. Dihydrobiopterin + NADPH + H+ <=> Tetrahydrobiopterin + NADP+ (R01794, EC 1.5.1.34). Catalysed by dihydropteridine reductase: Dhpr.
  Tetrahydrobiopterin <=> 4a-Hydroxytetrahydrobiopterin. L-Phenylalanine + Tetrahydrobiopterin + Oxygen <=> L-Tyrosine + 4a-Hydroxytetrahydrobiopterin (R07211, EC 1.14.16.1). Catalysed by phenylalanine-4-hydroxylase: Hn.
  4a-Hydroxytetrahydrobiopterin <=> Dihydrobiopterin. 4a-Hydroxytetrahydrobiopterin <=> Dihydrobiopterin + H2O (R04734, EC 4.2.1.96). Catalysed by 4a-hydroxytetrahydrobiopterin dehydratase: Pcd (137919698).
  Tetrahydrobiopterin <=> 4a-Hydroxytetrahydrobiopterin. L-Tyrosine + Tetrahydrobiopterin + Oxygen <=> 3,4-Dihydroxy-L-phenylalanine + 4a-Hydroxytetrahydrobiopterin (R07212, EC 1.14.16.2). Catalysed by tyrosine 3-monooxygenase: ple.
  Tetrahydrobiopterin <=> 4a-Hydroxytetrahydrobiopterin. L-Tryptophan + Tetrahydrobiopterin + Oxygen <=> 5-Hydroxy-L-tryptophan + 4a-Hydroxytetrahydrobiopterin (R07213, EC 1.14.16.4). Catalysed by tryptophan 5-monooxygenase: Trhn.
  Tetrahydrobiopterin <=> 6-(1'-Hydroxy-2'-oxopropyl)-tetrahydropterin. Tetrahydrobiopterin + NADP+ <=> 6-(1'-Hydroxy-2'-oxopropyl)-tetrahydropterin + NADPH + H+ (R11764, EC 1.1.1.21). Catalysed by aldehyde reductase: 137926393, 137926400.
  6-(1'-Hydroxy-2'-oxopropyl)-tetrahydropterin <=> 6-Pyruvoyltetrahydropterin. 6-(1'-Hydroxy-2'-oxopropyl)-tetrahydropterin + NADP+ <=> 6-Pyruvoyltetrahydropterin + NADPH + H+ (R11763, EC 1.1.1.153). Catalysed by sepiapterin reductase: Sptr.
  Tetrahydrobiopterin <=> 7,8-Dihydrobiopterin. Tetrahydrobiopterin + NADP+ <=> 7,8-Dihydrobiopterin + NADPH + H+ (R11765, EC 1.5.1.3). Catalysed by dihydrofolate reductase: Dhfr.
  N-Acetylneuraminate <=> N-Acetyl-D-mannosamine. N-Acetylneuraminate <=> N-Acetyl-D-mannosamine + Pyruvate (R01811, EC 4.1.3.3). Catalysed by N-acetylneuraminate lyase: 137919811.
  Tyramine <=> 4-Hydroxyphenylacetaldehyde. Tyramine + H2O + Oxygen <=> 4-Hydroxyphenylacetaldehyde + Ammonia + Hydrogen peroxide (R02382, EC 1.4.3.4). Catalysed by monoamine oxidase: shps.
  Very-long-chain acyl-CoA <=> Very-long-chain trans-2,3-dehydroacyl-CoA. Very-long-chain acyl-CoA + NADP+ <=> Very-long-chain trans-2,3-dehydroacyl-CoA + NADPH + H+ (R10828, EC 1.3.1.93). Catalysed by very-long-chain enoyl-CoA reductase: Sc2 (137927035).
  Sphinganine <=> Sphinganine 1-phosphate. ATP + Sphinganine <=> ADP + Sphinganine 1-phosphate (R02976, EC 2.7.1.91). Catalysed by sphingosine kinase: 137919248.
  Sphinganine 1-phosphate <=> Ethanolamine phosphate. Sphinganine 1-phosphate <=> Ethanolamine phosphate + Hexadecanal (R02464, EC 4.1.2.27). Catalysed by sphinganine-1-phosphate aldolase: Sply.
  Ethanolamine phosphate <=> Acetaldehyde. Ethanolamine phosphate + H2O <=> Acetaldehyde + Ammonia + Orthophosphate (R00748, EC 4.2.3.2). Catalysed by ethanolamine-phosphate phospho-lyase: 137931509.
  Sphinganine <=> Dihydroceramide. Dihydroceramide + H2O <=> Fatty acid + Sphinganine (R06518, EC 3.5.1.23). Catalysed by neutral ceramidase: CDase, 137932775.
  Sphinganine <=> Sphinganine 1-phosphate. Sphinganine 1-phosphate + H2O <=> Sphinganine + Orthophosphate (R06520, EC 3.1.3.4). Catalysed by phospholipid phosphatase: 137921353, 137921493, 137921497, 137921533, 137921569, 137921585; sphingosine-1-phosphate phosphatase 1: 137932703.
  Phytosphingosine <=> Phytoceramide. Phytoceramide + H2O <=> Fatty acid + Phytosphingosine (R06528, EC 3.5.1.23). Catalysed by neutral ceramidase: CDase, 137932775.
  N-Acylsphingosine <=> Sphingosine. Acyl-CoA + Sphingosine <=> CoA + N-Acylsphingosine (R01496, EC 2.3.1.291). Catalysed by sphingoid base N-palmitoyltransferase: 137924145, 137924241.
  Sphingosine <=> Sphingosine 1-phosphate. Sphingosine 1-phosphate + H2O <=> Sphingosine + Orthophosphate (R06521, EC 3.1.3.4). Catalysed by phospholipid phosphatase: 137921353, 137921493, 137921497, 137921533, 137921569, 137921585; sphingosine-1-phosphate phosphatase 1: 137932703.
  N-Acylsphingosine <=> Glucosylceramide. Glucosylceramide + H2O <=> D-Glucose + N-Acylsphingosine (R01498, EC 3.2.1.45). Catalysed by glucosylceramidase: 137924074, 137924364, 137928993; non-lysosomal glucosylceramidase: 137933053.
  N-Acylsphingosine <=> Sphingomyelin. Sphingomyelin + H2O <=> N-Acylsphingosine + Choline phosphate (R02541, EC 3.1.4.12). Catalysed by sphingomyelin phosphodiesterase: 137926570, 137931655; sphingomyelin phosphodiesterase 2: nSMase (137928728); sphingomyelin phosphodiesterase 4: 137930327.
  N-Acylsphingosine <=> Ceramide 1-phosphate. Ceramide 1-phosphate + H2O <=> N-Acylsphingosine + Orthophosphate (R06522, EC 3.1.3.4). Catalysed by phospholipid phosphatase: 137921353, 137921493, 137921497, 137921533, 137921569, 137921585; sphingosine-1-phosphate phosphatase 1: 137932703.
  N-Acylsphingosine <=> Sphingomyelin. N-Acylsphingosine + Phosphatidylcholine <=> Sphingomyelin + 1,2-Diacyl-sn-glycerol (R08969, EC 2.7.8.27). Catalysed by sphingomyelin synthase / ceramide phosphoethanolamine synthase / phosphatidylethanolamine phospholipase C: 137929023.
  S-(Hydroxymethyl)glutathione <=> S-Formylglutathione. S-(Hydroxymethyl)glutathione + NAD+ <=> S-Formylglutathione + NADH + H+ (R06983, EC 1.1.1.284). Catalysed by S-(hydroxymethyl)glutathione dehydrogenase / alcohol dehydrogenase: Fdh.
  S-Formylglutathione <=> Formate. S-Formylglutathione + H2O <=> Formate + Glutathione (R00527, EC 3.1.2.12). Catalysed by S-formylglutathione hydrolase: 137929299.
  (GlcNAc)2 (Man)5 (Asn)1 <=> (GlcNAc)3 (Man)5 (Asn)1. UDP-N-acetyl-D-glucosamine + G00012 <=> UDP + G00013 (R05983, EC 2.4.1.101). Catalysed by alpha-1,3-mannosyl-glycoprotein beta-1,2-N-acetylglucosaminyltransferase: gly (137922675).
  (GalNAc)2 (GlcA)1 (S)2 <=> DWA-2. G12336 + H2O <=> DWA-2 + N-Acetylgalactosamine 4-sulfate (R07825, EC 3.2.1.35). Catalysed by hyaluronoglucosaminidase: 137924467.
  Molybdoenzyme molybdenum cofactor <=> Thio-molybdenum cofactor. Molybdoenzyme molybdenum cofactor + L-Cysteine + Reduced acceptor + H+ <=> Thio-molybdenum cofactor + L-Alanine + H2O + Acceptor (R11583, EC 2.8.1.9). Catalysed by molybdenum cofactor sulfurtransferase: mal (137931470).
  Dopamine <=> 3,4-Dihydroxyphenylacetaldehyde. Dopamine + H2O + Oxygen <=> 3,4-Dihydroxyphenylacetaldehyde + Ammonia + Hydrogen peroxide (R04300, EC 1.4.3.4). Catalysed by monoamine oxidase: shps.
  3-Methoxytyramine <=> 3-Methoxy-4-hydroxyphenylacetaldehyde. 3-Methoxytyramine + H2O + Oxygen <=> 3-Methoxy-4-hydroxyphenylacetaldehyde + Hydrogen peroxide + Ammonia (R04890, EC 1.4.3.4). Catalysed by monoamine oxidase: shps.
  gamma-L-Glutamyl-L-cysteine <=> 5-Oxoproline + L-Cysteine (R02743, EC 4.3.2.9). Catalysed by gamma-glutamylcyclotransferase: 137926720, 137926902.
  5-Oxoproline <=> L-Glutamate. ATP + 5-Oxoproline + 2 H2O <=> ADP + Orthophosphate + L-Glutamate (R00251, EC 3.5.2.9). Catalysed by 5-oxoprolinase (ATP-hydrolysing): 137925391.
  Propanoate <=> Propanoyl-CoA. ATP + Propanoate + CoA <=> AMP + Diphosphate + Propanoyl-CoA (R00925, EC 6.2.1.1, 6.2.1.17). Catalysed by acetyl-CoA synthetase: AcCoAS; propionyl-CoA synthetase: 137920260.
  D-Tagatose 6-phosphate <=> D-Tagatose 1,6-bisphosphate. D-Tagatose 6-phosphate + ATP <=> D-Tagatose 1,6-bisphosphate + ADP (R03236, EC 2.7.1.11). Catalysed by 6-phosphofructokinase 1: Pfk.
  D-Tagatose 6-phosphate <=> D-Tagatose 1,6-bisphosphate. CTP + D-Tagatose 6-phosphate <=> CDP + D-Tagatose 1,6-bisphosphate (R03237, EC 2.7.1.11). Catalysed by 6-phosphofructokinase 1: Pfk.
  D-Tagatose 6-phosphate <=> D-Tagatose 1,6-bisphosphate. UTP + D-Tagatose 6-phosphate <=> UDP + D-Tagatose 1,6-bisphosphate (R03238, EC 2.7.1.11). Catalysed by 6-phosphofructokinase 1: Pfk.
  D-Tagatose 6-phosphate <=> D-Tagatose 1,6-bisphosphate. ITP + D-Tagatose 6-phosphate <=> IDP + D-Tagatose 1,6-bisphosphate (R03239, EC 2.7.1.11). Catalysed by 6-phosphofructokinase 1: Pfk.
  D-myo-Inositol 1,4,5-trisphosphate <=> 1D-myo-Inositol 1,4-bisphosphate. D-myo-Inositol 1,4,5-trisphosphate + H2O <=> 1D-myo-Inositol 1,4-bisphosphate + Orthophosphate (R03394, EC 3.1.3.56). Catalysed by inositol polyphosphate 5-phosphatase INPP5A: 5PtaseI; inositol polyphosphate 5-phosphatase INPP5J/K: 137933328.
  1D-myo-Inositol 1,4-bisphosphate <=> myo-Inositol 4-phosphate. 1D-myo-Inositol 1,4-bisphosphate + H2O <=> myo-Inositol 4-phosphate + Orthophosphate (R03393, EC 3.1.3.57). Catalysed by inositol polyphosphate 1-phosphatase: Ipp.
  myo-Inositol 4-phosphate <=> myo-Inositol. myo-Inositol 4-phosphate + H2O <=> myo-Inositol + Orthophosphate (R01186, EC 3.1.3.25). Catalysed by myo-inositol-1(or 4)-monophosphatase: 137932215.
  D-myo-Inositol 1,4,5-trisphosphate <=> 1D-myo-Inositol 1,3,4,5-tetrakisphosphate. 1D-myo-Inositol 1,3,4,5-tetrakisphosphate + H2O <=> D-myo-Inositol 1,4,5-trisphosphate + Orthophosphate (R03434, EC 3.1.3.62). Catalysed by multiple inositol-polyphosphate phosphatase / 2,3-bisphosphoglycerate 3-phosphatase: Mipp2, 137930963, 137931174, 137932463, 137933541.
  1D-myo-Inositol 1,3,4,5-tetrakisphosphate <=> 1D-myo-Inositol 1,3,4-trisphosphate. ATP + 1D-myo-Inositol 1,3,4-trisphosphate <=> ADP + 1D-myo-Inositol 1,3,4,5-tetrakisphosphate (R03428, EC 2.7.1.159). Catalysed by inositol-1,3,4-trisphosphate 5/6-kinase / inositol-tetrakisphosphate 1-kinase: 137929709.
  D-myo-Inositol 1,4,5-trisphosphate <=> 1D-myo-Inositol 1,4,5,6-tetrakisphosphate. ATP + D-myo-Inositol 1,4,5-trisphosphate <=> ADP + 1D-myo-Inositol 1,4,5,6-tetrakisphosphate (R05800, EC 2.7.1.151). Catalysed by inositol-polyphosphate multikinase: Ipk2.
  1D-myo-Inositol 1,4,5,6-tetrakisphosphate <=> 1D-myo-Inositol 1,3,4,5,6-pentakisphosphate. ATP + 1D-myo-Inositol 1,4,5,6-tetrakisphosphate <=> ADP + 1D-myo-Inositol 1,3,4,5,6-pentakisphosphate (R05801, EC 2.7.1.151). Catalysed by inositol-polyphosphate multikinase: Ipk2.
  4-Aminobutyraldehyde <=> 4-Aminobutanoate. 4-Aminobutyraldehyde + NADP+ + H2O <=> 4-Aminobutanoate + NADPH + H+ (R01986, EC 1.2.1.3). Catalysed by aldehyde dehydrogenase (NAD+): Aldh-III, Aldh, 137931888, 137932625, 137933039; aldehyde dehydrogenase family 7 member A1: Aldh7A1.
  4-Aminobutyraldehyde <=> 4-Aminobutanoate. 4-Aminobutyraldehyde + NAD+ + H2O <=> 4-Aminobutanoate + NADH + H+ (R02549, EC 1.2.1.3). Catalysed by aldehyde dehydrogenase (NAD+): Aldh-III, Aldh, 137931888, 137932625, 137933039; aldehyde dehydrogenase family 7 member A1: Aldh7A1.
  Putrescine <=> N-Acetylputrescine. Acetyl-CoA + Putrescine <=> CoA + N-Acetylputrescine (R01154, EC 2.3.1.57). Catalysed by diamine N-acetyltransferase: 137929318, 137929791.
  Spermidine <=> Spermine. S-Adenosylmethioninamine + Spermidine <=> 5'-Methylthioadenosine + Spermine (R02869, EC 2.5.1.22). Catalysed by spermine synthase: Sms (137930869).
  5-Hydroxy-N-formylkynurenine <=> 5-Hydroxykynurenine. 5-Hydroxy-N-formylkynurenine + H2O <=> 5-Hydroxykynurenine + Formate (R04911, EC 3.5.1.9). Catalysed by arylformamidase: KFase.
  L-Noradrenaline <=> 3,4-Dihydroxymandelaldehyde. L-Noradrenaline + H2O + Oxygen <=> 3,4-Dihydroxymandelaldehyde + Ammonia + Hydrogen peroxide (R02532, EC 1.4.3.4). Catalysed by monoamine oxidase: shps.
  3,4-Dihydroxymandelaldehyde <=> L-Adrenaline. L-Adrenaline + H2O + Oxygen <=> 3,4-Dihydroxymandelaldehyde + Methylamine + Hydrogen peroxide (R02919, EC 1.4.3.4). Catalysed by monoamine oxidase: shps.
  L-Metanephrine <=> 3-Methoxy-4-hydroxyphenylglycolaldehyde. L-Metanephrine + H2O + Oxygen <=> 3-Methoxy-4-hydroxyphenylglycolaldehyde + Hydrogen peroxide + Methylamine (R04894, EC 1.4.3.4). Catalysed by monoamine oxidase: shps.
  3,4-Dihydroxymandelaldehyde <=> 3,4-Dihydroxyphenylethyleneglycol. 3,4-Dihydroxyphenylethyleneglycol + NAD+ <=> 3,4-Dihydroxymandelaldehyde + NADH + H+ (R04880, EC 1.1.1.1). Catalysed by S-(hydroxymethyl)glutathione dehydrogenase / alcohol dehydrogenase: Fdh.
  L-Normetanephrine <=> 3-Methoxy-4-hydroxyphenylglycolaldehyde. L-Normetanephrine + H2O + Oxygen <=> 3-Methoxy-4-hydroxyphenylglycolaldehyde + Ammonia + Hydrogen peroxide (R04893, EC 1.4.3.4). Catalysed by monoamine oxidase: shps.
  L-Glutamate 5-semialdehyde <=> L-Glutamate. L-Glutamate 5-semialdehyde + NAD+ + H2O <=> L-Glutamate + NADH + H+ (R00245, EC 1.2.1.88). Catalysed by 1-pyrroline-5-carboxylate dehydrogenase: P5CDh1.
  3'-Phosphoadenylyl sulfate <=> Adenylyl sulfate. 3'-Phosphoadenylyl sulfate + H2O <=> Adenylyl sulfate + Orthophosphate (R00508, EC 3.1.3.7). Catalysed by 3'(2'), 5'-bisphosphate nucleotidase: 137919652; Golgi-resident PAP phosphatase: 137919421.
  D-Galactose <=> Galactitol. D-Galactose + NADH + H+ <=> Galactitol + NAD+ (R01093, EC 1.1.1.21). Catalysed by aldehyde reductase: 137926393, 137926400.
  D-Galactose <=> Galactitol. D-Galactose + NADPH + H+ <=> Galactitol + NADP+ (R01095, EC 1.1.1.21). Catalysed by aldehyde reductase: 137926393, 137926400.
  Lactose <=> alpha-D-Glucose + D-Galactose. Lactose + H2O <=> alpha-D-Glucose + D-Galactose (R01678, EC 3.2.1.23). Catalysed by beta-galactosidase: 137930669.
  1-Alkyl-2-acylglycerol <=> 1-Alkyl-2-acylglycerophosphoethanolamine. CDP-ethanolamine + 1-Alkyl-2-acylglycerol <=> CMP + 1-Alkyl-2-acylglycerophosphoethanolamine (R06364, EC 2.7.8.1). Catalysed by ethanolaminephosphotransferase: 137925527, 137925587, 137932719; choline/ethanolamine phosphotransferase: bbc.

This pathway is Metabolic pathways - Battus philenor (pipe-vine swallowtail).
KEGG pathway bphi01100
